# Pantothenate and CoA biosynthesis - Chlamydia trachomatis A/HAR-13
KEGG pathway cta00770
Organism: Chlamydia trachomatis A/HAR-13 (Prokaryotes > Bacteria > Chlamydiota > Chlamydia)
The steps and any description are KEGG's general ones. This genome's genes are matched to them by orthology.
Class: Metabolism > Metabolism of cofactors and vitamins

[Reactions]
- Dephospho-CoA => CoA. ATP + Dephospho-CoA <=> ADP + CoA (R00130, EC 2.7.1.24). Catalysed by dephospho-CoA kinase: yacE (CTA_0539).
- CoA + Apo-[acyl-carrier protein] => Acyl-carrier protein + Adenosine 3',5'-bisphosphate. CoA + Apo-[acyl-carrier protein] <=> Adenosine 3',5'-bisphosphate + Acyl-carrier protein (R01625, EC 2.7.8.7). Catalysed by holo-[acyl-carrier protein] synthase: acpS (CTA_0106).
